Pentose phosphate pathway in Cloacibacillus evryensis DSM 19522
Subsystem of EMBL GEMs Cloacibacillus evryensis DSM 19522, a genome-scale metabolic model of Cloacibacillus evryensis DSM 19522. It holds 10 reactions and 9 genes.
The model file names no subsystems; reactions are grouped by the subsystem or pathway that their identifiers have in BiGG, VMH, KEGG or MetaCyc, so a group may be only a fragment of its pathway.

- 2-Dehydro-3-deoxy-D-gluconate 6-phosphate -> Glyceraldehyde 3-phosphate + Pyruvate in the cytosol. 2-dehydro-3-deoxy-phosphogluconate aldolase (EC 4.1.2.55), encoded by eda [WP_034444552_1] or eda [WP_051484824_1].
- Glyceraldehyde 3-phosphate + Sedoheptulose 7-phosphate <-> D-Erythrose 4-phosphate + D-Fructose 6-phosphate in the cytosol. Transaldolase (EC 2.2.1.2), encoded by fsa [WP_034441881_1].
- Sedoheptulose 1,7-bisphosphate <-> Dihydroxyacetone phosphate + D-Erythrose 4-phosphate in the cytosol. Sedoheptulose 1,7-bisphosphate D-glyceraldehyde-3-phosphate-lyase (EC 4.1.2.13), no gene assigned.
- D-Erythrose 4-phosphate + D-Xylulose 5-phosphate <-> D-Fructose 6-phosphate + Glyceraldehyde 3-phosphate in the cytosol. Transketolase (EC 2.2.1.1), encoded by CLOEV_RS12625 [WP_034444128_1] or (CLOEV_RS08230 [WP_008711894_1] and CLOEV_RS16020 [WP_051484987_1]).
- Alpha-D-Ribose 5-phosphate + D-Xylulose 5-phosphate <-> Glyceraldehyde 3-phosphate + Sedoheptulose 7-phosphate in the cytosol. Transketolase (EC 2.2.1.1), encoded by CLOEV_RS12625 [WP_034444128_1] or (CLOEV_RS08230 [WP_008711894_1] and CLOEV_RS16020 [WP_051484987_1]).
- ATP + Sedoheptulose 7-phosphate -> ADP + H+ + Sedoheptulose 1,7-bisphosphate in the cytosol. Phosphofructokinase (s7p) (EC 2.7.1.11), encoded by pfkA [WP_008711388_1].
- D-Glucose 6-phosphate + Nicotinamide adenine dinucleotide phosphate <-> 6-phospho-D-glucono-1,5-lactone + H+ + Nicotinamide adenine dinucleotide phosphate - reduced in the cytosol. Glucose 6-phosphate dehydrogenase (EC 1.1.1.49), no gene assigned.
- 6-phospho-D-glucono-1,5-lactone + H2O -> 6-Phospho-D-gluconate + H+ in the cytosol. 6-phosphogluconolactonase (EC 3.1.1.31), encoded by CLOEV_RS05850 [WP_034442496_1].
- 6-Phospho-D-gluconate + Nicotinamide adenine dinucleotide phosphate -> CO2 + Nicotinamide adenine dinucleotide phosphate - reduced + D-Ribulose 5-phosphate in the cytosol. Phosphogluconate dehydrogenase (EC 1.1.1.44), encoded by gnd [WP_034441637_1].
- D-Ribulose 5-phosphate <-> D-Xylulose 5-phosphate in the cytosol. Ribulose 5-phosphate 3-epimerase (EC 5.1.3.1), encoded by rpe [WP_051485072_1].

Genes: eda, gnd, pfkA, CLOEV_RS05850, rpe, fsa, CLOEV_RS12625, CLOEV_RS08230, CLOEV_RS16020